A KEGG organism pathway
Organism: Symbiopectobacterium purcellii (Prokaryotes > Bacteria > Enterobacteria > Symbiopectobacterium)
Projected from a reference pathway through KEGG orthologs, so not all of it need apply to this organism.

[Reaction sequence 1 (genes listed for only part of it)]
1) Nitrate => Nitrite. Nitrite + Acceptor + H2O <=> Nitrate + Reduced acceptor (R00798, EC 1.7.99.-). Catalysed by nitrate reductase / nitrite oxidoreductase, alpha subunit: K6K13_09330; nitrate reductase / nitrite oxidoreductase, beta subunit: narH (K6K13_09335); nitrate reductase gamma subunit: narI (K6K13_09345). Alternatively: Nitrate + Hydroquinone <=> Nitrite + Quinone + H2O (R09497, EC 1.7.5.1). Catalysed by nitrate reductase / nitrite oxidoreductase, alpha subunit: K6K13_09330; nitrate reductase / nitrite oxidoreductase, beta subunit: narH; nitrate reductase gamma subunit: narI.
2) Nitrite => Ammonia. Reaction R00787 or R05712. No gene is listed for this step.

[Further reactions]
- Nitrogen => Ammonia. 16 ATP + Nitrogen + 8 Reduced ferredoxin + 8 H+ + 16 H2O <=> 16 Orthophosphate + 16 ADP + 8 Oxidized ferredoxin + 2 Ammonia + Hydrogen (R05185, EC 1.18.6.1). Catalysed by nitrogenase delta subunit: anfG (K6K13_16355); nitrogenase molybdenum-iron protein alpha chain: anfD (K6K13_16360); nitrogenase iron protein NifH: K6K13_16365; nitrogenase molybdenum-iron protein beta chain: anfK (K6K13_16350).

Name of this pathway: Nitrogen cycle - Symbiopectobacterium purcellii
KEGG pathway sym01310
Class: Pathway map

[Modules complete in this genome]
- Nitrogen fixation, nitrogen => ammonia (M00175)
